One subsystem of Staphylococcus aureus subsp. aureus Mu3 SEED model (ModelSEED/ProjectNotebooks), a genome-scale metabolic model of Staphylococcus aureus subsp. aureus Mu3: 3 reactions and 5 genes.

1. L-Valine:2-oxoglutarate aminotransferase, EC 2.6.1.6
   2-Oxoglutarate + L-Valine ⇌ L-Glutamate + 3-Methyl-2-oxobutanoate  (cytosol)
   Genes: peg.520

2. L-cysteine:[ThiI] sulfurtransferase, EC 2.8.1.7
   L-Cysteine + C15811 ⇌ L-Alanine + C15812  (cytosol)
   Genes: (peg.1496) or (peg.1583) or (peg.787)

3. L-Alanine racemase, EC 5.1.1.1
   L-Alanine ⇌ D-Alanine  (cytosol)
   Genes: peg.1906

Subsystem: Alanine biosynthesis